# Ubiquinone and other terpenoid-quinone biosynthesis - Xanthomonas citri subsp. citri UI6
KEGG pathway xcj00130
Organism: Xanthomonas citri subsp. citri UI6 (Prokaryotes > Bacteria > other Gammaproteobacteria > Xanthomonas)
The steps and any description are KEGG's general ones. This genome's genes are matched to them by orthology.
Class: Metabolism > Metabolism of cofactors and vitamins

Ubiquinone (UQ), also called coenzyme Q, and plastoquinone (PQ) are electron carriers in oxidative phosphorylation and photosynthesis, respectively. The quinoid nucleus of ubiquinone is derived from the shikimate pathway; 4-hydroxybenzoate is directly formed from chorismate in bacteria, while it can be formed from either chorismate or tyrosine in yeast. The following biosynthesis of terpenoid moiety involves reactions of prenylation, decarboxylation, and three hydroxylations alternating with three methylations. The order of these reactions are somewhat different between bacteria and yeast. Phylloquinone (vitamin K1), menaquinone (vitamin K2), and tocopherol (vitamin E) are fat-soluble vitamins. Phylloquinone is a compound present in all photosynthetic plants serving as a cofactor for photosystem I-mediated electron transport. Menaquinone is an obligatory component of the electron-transfer pathway in bacteria.

[Ubiquinone biosynthesis, prokaryotes, chorismate (+ polyprenyl-PP) => ubiquinol (module M00117, partly present)]
1. Chorismate <=> 4-Hydroxybenzoate. 4-Hydroxybenzoate + Pyruvate <=> Chorismate (R01302, EC 4.1.3.40). Catalysed by chorismate lyase / 3-hydroxybenzoate synthase: J158_04235.
2. 4-Hydroxybenzoate + all-trans-Polyprenyl diphosphate => 4-Hydroxy-3-polyprenylbenzoate. all-trans-Polyprenyl diphosphate + 4-Hydroxybenzoate <=> 4-Hydroxy-3-polyprenylbenzoate + Diphosphate (R05000, EC 2.5.1.39). Catalysed by 4-hydroxybenzoate polyprenyltransferase: J158_00509.
3. 4-Hydroxy-3-polyprenylbenzoate => 2-Polyprenylphenol. Reaction R04985. No gene is listed for this step.
4. 2-Polyprenylphenol => 2-Polyprenyl-6-hydroxyphenol. Reaction R08768. No gene is listed for this step.
5. 2-Polyprenyl-6-hydroxyphenol => 2-Polyprenyl-6-methoxyphenol. 2-Polyprenyl-6-hydroxyphenol + S-Adenosyl-L-methionine <=> 2-Polyprenyl-6-methoxyphenol + S-Adenosyl-L-homocysteine (R08769, EC 2.1.1.222). Catalysed by 2-polyprenyl-6-hydroxyphenyl methylase / 3-demethylubiquinone-9 3-methyltransferase: J158_02539.
6. 2-Polyprenyl-6-methoxyphenol => 2-Methoxy-6-all-trans-polyprenyl-1,4-benzoquinol. 2-Polyprenyl-6-methoxyphenol + Oxygen <=> 2-Methoxy-6-all-trans-polyprenyl-1,4-benzoquinol + H2O (R12658, EC 1.14.13.-). Catalysed by 2-octaprenyl-6-methoxyphenol hydroxylase: J158_00996.
7. 2-Methoxy-6-all-trans-polyprenyl-1,4-benzoquinol => 5-Methoxy-2-methyl-3-(all-trans-polyprenyl)benzene-1,4-diol. S-Adenosyl-L-methionine + 2-Methoxy-6-all-trans-polyprenyl-1,4-benzoquinol <=> S-Adenosyl-L-homocysteine + 5-Methoxy-2-methyl-3-(all-trans-polyprenyl)benzene-1,4-diol (R09737, EC 2.1.1.201). Catalysed by demethylmenaquinone methyltransferase / 2-methoxy-6-polyprenyl-1,4-benzoquinol methylase: J158_00761.
8. 5-Methoxy-2-methyl-3-(all-trans-polyprenyl)benzene-1,4-diol => 3-Demethylubiquinol. 5-Methoxy-2-methyl-3-(all-trans-polyprenyl)benzene-1,4-diol + Reduced acceptor + Oxygen <=> 3-Demethylubiquinol + Acceptor + H2O (R12067, EC 1.14.99.60). Catalysed by 3-demethoxyubiquinol 3-hydroxylase: J158_00997; 3-demethoxyubiquinol 3-hydroxylase: J158_00606.
9. 3-Demethylubiquinol => Ubiquinol. S-Adenosyl-L-methionine + 3-Demethylubiquinol <=> S-Adenosyl-L-homocysteine + Ubiquinol (R12657, EC 2.1.1.64). Catalysed by 2-polyprenyl-6-hydroxyphenyl methylase / 3-demethylubiquinone-9 3-methyltransferase: J158_02539.

[Further reactions]
- 1,4-Dihydroxy-2-naphthoyl-CoA => 1,4-Dihydroxy-2-naphthoate. 1,4-Dihydroxy-2-naphthoyl-CoA + H2O <=> 1,4-Dihydroxy-2-naphthoate + CoA (R07262, EC 3.1.2.28). Catalysed by 1,4-dihydroxy-2-naphthoyl-CoA hydrolase: J158_00310.
- Demethylmenaquinol => Menaquinol. Demethylmenaquinol + S-Adenosyl-L-methionine <=> Menaquinol + S-Adenosyl-L-homocysteine (R09736, EC 2.1.1.163). Catalysed by demethylmenaquinone methyltransferase / 2-methoxy-6-polyprenyl-1,4-benzoquinol methylase: J158_00761.
- Phylloquinone => Phylloquinol. Phylloquinone + NADH + H+ <=> Phylloquinol + NAD+ (R03816, EC 1.6.5.2). Catalysed by NAD(P)H dehydrogenase (quinone): J158_00201, J158_02384; NAD(P)H dehydrogenase (quinone): J158_01059, J158_03869; NAD(P)H dehydrogenase (quinone): J158_00455.
- Links 2-Polyprenyl-3-methyl-6-methoxy-1,4-benzoquinone and 2-Polyprenyl-3-methyl-5-hydroxy-6-methoxy-1,4-benzoquinone. 2-Polyprenyl-3-methyl-6-methoxy-1,4-benzoquinone + Reduced acceptor + Oxygen <=> 2-Polyprenyl-3-methyl-5-hydroxy-6-methoxy-1,4-benzoquinone + Acceptor + H2O (R08775, EC 1.14.13.-). Catalysed by 3-demethoxyubiquinol 3-hydroxylase: J158_00997; 3-demethoxyubiquinol 3-hydroxylase: J158_00606.
- Menaquinone => Menaquinol. Menaquinone + H+ + NADH <=> Menaquinol + NAD+ (R02964, EC 1.6.5.2). Catalysed by NAD(P)H dehydrogenase (quinone): J158_00201, J158_02384; NAD(P)H dehydrogenase (quinone): J158_01059, J158_03869; NAD(P)H dehydrogenase (quinone): J158_00455.
- 3-(4-Hydroxyphenyl)pyruvate => Homogentisate. 3-(4-Hydroxyphenyl)pyruvate + Oxygen <=> Homogentisate + CO2 (R02521, EC 1.13.11.27). Catalysed by 4-hydroxyphenylpyruvate dioxygenase: J158_00573.
- 2-Polyprenyl-6-methoxyphenol + Oxygen <=> 2-Polyprenyl-6-methoxy-1,4-benzoquinone + H2O (R08773, EC 1.14.13.-). Catalysed by 2-octaprenyl-6-methoxyphenol hydroxylase: J158_00996.
- 2-Polyprenyl-6-methoxy-1,4-benzoquinone + S-Adenosyl-L-methionine <=> 2-Polyprenyl-3-methyl-6-methoxy-1,4-benzoquinone + S-Adenosyl-L-homocysteine (R08774). Catalysed by demethylmenaquinone methyltransferase / 2-methoxy-6-polyprenyl-1,4-benzoquinol methylase: J158_00761.

[Compounds on the reference map, across all species]
L-Tyrosine; 4-Hydroxybenzoate; p-Coumaroyl-CoA; Chorismate; Geranyl diphosphate; Geranylgeranyl diphosphate; Ubiquinol; trans-Cinnamate; Homogentisate; 4-Coumarate; Menaquinone; Isochorismate; 3-(4-Hydroxyphenyl)pyruvate; Phylloquinone; alpha-Tocopherol; gamma-Tocopherol; 2-Succinylbenzoate; 4-Hydroxybenzoyl-CoA; 2-Succinylbenzoyl-CoA; Phylloquinol; 1,4-Dihydroxy-2-naphthoate; (R)-3-(4-Hydroxyphenyl)lactate; 4-(beta-D-Glucosyloxy)benzoate; all-trans-Nonaprenyl diphosphate; Phytyl diphosphate; 2-Polyprenylphenol; (1R,6R)-6-Hydroxy-2-succinylcyclohexa-2,4-diene-1-carboxylate; Menaquinol; all-trans-Polyprenyl diphosphate; 4-Hydroxy-3-polyprenylbenzoate; Vitamin K1 epoxide; Spirodilactone; Geranylhydroquinone; 2-Phytyl-1,4-naphthoquinone; delta-Tocopherol; beta-Tocopherol; alpha-Tocotrienol; beta-Tocotrienol; gamma-Tocotrienol; delta-Tocotrienol; 1,4-Dihydroxy-2-naphthoyl-CoA; 2-Methyl-6-phytylquinol; 2,3-Dimethyl-5-phytylquinol; 2-Succinyl-5-enolpyruvyl-6-hydroxy-3-cyclohexene-1-carboxylate; Plastoquinol-9; Futalosine; Dehypoxanthine futalosine; Cyclic dehypoxanthine futalosine; 1,4-Dihydroxy-6-naphthoate; Shikonin; 2-Polyprenyl-6-hydroxyphenol; 2-Polyprenyl-6-methoxyphenol; 3,4-Dihydroxy-5-polyprenylbenzoate; 3-Methoxy-4-hydroxy-5-polyprenylbenzoate; 2-Methyl-6-solanyl-1,4-benzoquinol; Geranyl-hydroxybenzoate; 3''-Hydroxy-geranylhydroquinone; Deoxyshikonin; Dihydroechinofuran; Dihydroshikonofuran; Demethylmenaquinol; 2-Methoxy-6-all-trans-polyprenyl-1,4-benzoquinol; 5-Methoxy-2-methyl-3-(all-trans-polyprenyl)benzene-1,4-diol; 2,3-Epoxymenaquinone; 6-Geranylgeranyl-2-methylbenzene-1,4-diol; 6-Geranylgeranyl-2,3-dimethylbenzene-1,4-diol; 3-[(1-Carboxyvinyl)oxy]benzoate; 6-Amino-6-deoxyfutalosine; Demethylphylloquinol; 3-Demethylubiquinol; 2-Carboxy-1,4-naphthoquinone

[Related pathways]
- Oxidative phosphorylation; Phenylalanine, tyrosine and tryptophan biosynthesis; Terpenoid backbone biosynthesis
